AGORA2 Staphylococcus aureus M0478: Butanoate metabolism
Organism: Staphylococcus aureus M0478
5 reactions and 5 genes.

1. acetolactate decarboxylase, EC 4.1.1.5
   (S)-2-Acetolactate + H+ -> (R)-Acetoin + CO2  (cytosol)
   Genes: U19_RS16350 or U19_RS14430

2. acetoin dehydrogenase complex, EC 2.3.1.190
   (R)-Acetoin + CoA + NAD+ <-> Acetaldehyde + Acetyl-CoA + H+ + NADH  (cytosol)

3. R R butanediol dehydrogenase, EC 1.1.1.4
   R R 2 3 Butanediol + NAD+ <-> (R)-Acetoin + H+ + NADH  (cytosol)
   Genes: U19_RS04120

4. acyl-CoA dehydrogenase (butanoyl-CoA), EC 1.3.8.1
   crotonoyl-CoA(4-) + H+ + NADH <-> Butanoyl-CoA + NAD+  (cytosol)
   Genes: U19_RS14800 or U19_RS04360

5. acyl-CoA dehydrogenase (hexanoyl-CoA), EC 1.3.8.1
   H+ + trans-Hex-2-enoyl-CoA + NADH <-> Hexanoyl-CoA (n-C6:0CoA) + NAD+  (cytosol)
   Genes: U19_RS14800 or U19_RS04360